modelGb1_bin43 (Angione-Lab/XTREAM-WP2-metabolic-modelling): Amino Acid Metabolism
Organism: an organism or community that the file does not name
17 reactions and 3 genes.
The model file names no subsystems; reactions are grouped by the subsystem or pathway that their identifiers have in BiGG, VMH, KEGG or MetaCyc, so a group may be only a fragment of its pathway.

1. Acetolactate synthase, EC 2.2.1.6
   (S)-2-Acetolactate + Thiamine diphosphate <-> Hydroxy ethyl Thiamin diphosphate + Pyruvate  (cytosol)

2. Aminopeptidase
   Gly asn L + H2O <-> L-Asparagine + Glycine  (cytosol)
   Genes: NODE_11408_length_5772_cov_24_522302

3. Aminopeptidase
   Gly asp L + H2O <-> L-Aspartate + Glycine  (cytosol)
   Genes: NODE_11408_length_5772_cov_24_522302

4. Aminopeptidase
   Ala L asp L + H2O <-> L-Alanine + L-Aspartate  (cytosol)
   Genes: NODE_11408_length_5772_cov_24_522302

5. Aminopeptidase
   H2O + H+ + Met L ala L C8H16N2O3S <-> L-Alanine + L-Methionine  (cytosol)
   Genes: NODE_11408_length_5772_cov_24_522302

6. Aminopeptidase
   Ala L glu L + H2O <-> L-Alanine + L-Glutamate  (cytosol)
   Genes: NODE_11408_length_5772_cov_24_522302

7. Aminopeptidase
   Gly glu L + H2O <-> L-Glutamate + Glycine  (cytosol)
   Genes: NODE_11408_length_5772_cov_24_522302

8. Ornithine transacetylase, EC 2.3.1.35
   N2-Acetyl-L-ornithine + L-Glutamate <-> N-Acetyl-L-glutamate + Ornithine  (cytosol)

9. Gly-Phe aminopeptidase
   Gly-Phe + H2O <-> Glycine + L-Phenylalanine + H+  (cytosol)
   Genes: NODE_11408_length_5772_cov_24_522302

10. Argininosuccinate synthase, reversible
   L-Aspartate + ATP + L-Citrulline -> AMP + N(omega)-(L-Arginino)succinate + Diphosphate + H+  (cytosol)

11. Aminopeptidase
   Gly pro L C7H12N2O3 + H2O -> Glycine + H+ + L-Proline  (cytosol)
   Genes: NODE_11408_length_5772_cov_24_522302

12. Aminopeptidase
   H2O + Proline-histidine-glutamine tripeptide -> L-Glutamate + L-Histidine + L-Proline  (cytosol)
   Genes: NODE_11408_length_5772_cov_24_522302

13. Aminopeptidase
   H2O + Lysine-glutamine-glycine tripeptide -> L-Glutamate + Glycine + L-Lysine  (cytosol)
   Genes: NODE_11408_length_5772_cov_24_522302

14. Aminopeptidase
   H2O + Serine-glutamine-glycine tripeptide -> L-Glutamate + Glycine + L-Serine  (cytosol)
   Genes: NODE_11408_length_5772_cov_24_522302

15. Carbamoyl-phosphate synthase (glutamine-hydrolysing)
   2 ATP + L-Glutamine + H2O + Bicarbonate -> 2 ADP + Carbamoyl phosphate + L-Glutamate + 2 H+ + Phosphate  (cytosol)
   Genes: NODE_2354_length_13266_cov_23_255469

16. Histidinol-phosphatase
   H2O + L-Histidinol phosphate -> L-Histidinol + Phosphate  (cytosol)
   Genes: NODE_10593_length_6004_cov_22_016137

17. 3-phosphoshikimate 1-carboxyvinyltransferase
   Phosphoenolpyruvate + Shikimate 5-phosphate <-> 5-O-(1-Carboxyvinyl)-3-phosphoshikimate + Phosphate  (cytosol)

Genes: NODE_11408_length_5772_cov_24_522302, NODE_2354_length_13266_cov_23_255469, NODE_10593_length_6004_cov_22_016137